Thalassiosira pseudonana CCMP 1335, acclimated to 200 umol photons m-2 s-1 (jzavorskas/GCB_Diatom): Modeling: Biomass reaction
Organism: Thalassiosira pseudonana
16 reactions and 13 genes.

reaction | equation | compartment | EC | gene rule | PMID
biomass_DNA_c: Biomass component: DNA | 0.689298 dGTP + 0.849861 dATP + 0.849053 dTTP + 0.689461 dCTP => 3.07767 Diphosphate + biomass dna c | cytosol | - | - | -
bof200_c: Biomass objective function (200 umol photons m-2 s-1) | 0.00450057 biomass dna c [cytosol] + 0.048008 biomass rna c [cytosol] + 0.183366 biomass prot c [cytosol] + 0.000540516 biomass faa c [cytosol] + 0.491158 biomass chryso c [cytosol] + 0.0261933 biomass poly c [cytosol] + 0.0922052 biomass mem lipids c [cytosol] + 0.00804861 biomass tag c [cytosol] + 0.020539 Biomass: Pigments [plastid] + 0.0314296 biomass osmo c [cytosol] + 0.00217451 biomass vit c [cytosol] + 0.0386109 biomass chitin c [cytosol] + 0.0401077 biomass bSi c [cytosol] + 0.0131188 biomass polyp c [cytosol] => Biomass: Total [cytosol] | several | - | - | -
biomass_RNA_c: Biomass component: RNA | 0.759344 ATP + 0.664647 CTP + 0.808264 UTP + 0.730899 GTP => 2.96315 Diphosphate + biomass rna c | cytosol | - | - | -
biomass_prot_c: Biomass component: Proteins | 11.3182 ATP + 22.6364 H2O + 22.6364 GTP + 1.34115 L-Glutamyl-tRNA(Glu) + 0.157634 L-Methionyl-tRNA + 0.420869 L-Arginyl-tRNA(Arg) + 0.0464384 L-Cysteinyl-tRNA(Cys) + 1.44841 Glycyl-tRNA(Gly) + 0.166484 L-Histidyl-tRNA(His) + 0.457617 L-Isoleucyl-tRNA(Ile) + 0.780029 L-Leucyl-tRNA + 0.525974 L-Lysyl-tRNA + 0.430218 L-Phenylalanyl-tRNA(Phe) + 0.74899 L-Prolyl-tRNA(Pro) + 0.642119 L-Threonyl-tRNA(Thr) + 0.106381 L-Tryptophanyl-tRNA(Trp) + 0.273662 L-Tyrosyl-tRNA(Tyr) + 0.572307 L-Valyl-tRNA(Val) + 0.813473 L-Seryl-tRNA(Ser) + 0.0314969 L-Glutaminyl-tRNA(Gln) + 1.16514 L-Alanyl-tRNA(Ala) + 1.15378 L-Aspartyl-tRNA(Asp) + 0.0360471 L-Asparaginyl-tRNA(Asn) => 33.9547 H+ + 33.9547 Phosphate + 11.3182 ADP + 22.6364 GDP + 1.34115 tRNA(Glu) + 0.420869 tRNA(Arg) + 0.0464384 tRNA(Cys) + 1.44841 tRNA(Gly) + 0.166484 tRNA(His) + 0.457617 tRNA(Ile) + 0.780029 tRNA(Leu) + 0.525974 tRNA(Lys) + 0.157634 tRNA(Met) + 0.430218 tRNA(Phe) + 0.74899 tRNA(Pro) + 0.642119 tRNA(Thr) + 0.106381 tRNA(Trp) + 0.273662 tRNA(Tyr) + 0.572307 tRNA(Val) + 0.813473 tRNA(Ser) + 0.0314969 tRNA(Gln) + 1.16514 tRNA(Ala) + 1.15378 tRNA(Asp) + 0.0360471 tRNA(Asn) + biomass prot c | cytosol | - | - | -
biomass_faa_c: Biomass component: Amino acids | 3.28414 L-Glutamate + 0.707694 L-Aspartate + 0.342789 L-Alanine + 0.431251 L-Serine + 0.139327 Glycine + 0.149279 L-Threonine + 0.0486539 L-Cysteine + 0.360482 L-Proline + 1.32693 L-Histidine + 0.0995194 L-Arginine + 0.0298558 L-Isoleucine + 0.024327 L-Leucine + 0.0464424 L-Lysine + 0.14375 L-Methionine + 0.0232212 L-Phenylalanine + 0.0165866 L-Tyrosine + 0.0818271 L-Valine => biomass faa c | cytosol | - | - | -
biomass_chryso_c: Biomass component: Chrysolaminarin | 6.16749 UDP-glucose => 6.16749 H+ + 6.16749 UDP + biomass chryso c | cytosol | 2.4.1.34 | G_Thaps3a_12328 [Thaps3a_12328] or G_Thaps3a_37633 [Thaps3a_37633] or G_Thaps3a_259821 [Thaps3a_259821] or G_Thaps3a_10318 [Thaps3a_10318] or G_Thaps3a_12695 [Thaps3a_12695] | -
biomass_poly_c: Biomass component: Cell wall polysaccharides | 0.372658 UDP-glucose + 0.621097 UDP-glucuronate + 0.621097 UDP-alpha-D-galactose + 4.03713 GDP-mannose + 0.124219 GDP-L-fucose + 0.310548 UDP-D-xylose + 0.0621097 UDP-L-arabinose => 6.14886 H+ + 4.16135 GDP + 1.98751 UDP + biomass poly c | cytosol | - | - | -
biomass_mem_lipids_c: Biomass component: Membrane lipids | 0.00298576 1,2-Diacyl-sn-glycerol(14:0/14:0) [cytosol] + 0.00563896 1,2-Diacyl-sn-glycerol(16:1(9Z)/14:0) [cytosol] + 0.00885814 1,2-Diacyl-sn-glycerol(16:1(9Z)/16:0) [cytosol] + 0.000994788 1,2-Diacyl-sn-glycerol(18:0/16:1(9Z)) [cytosol] + 0.00298436 1,2-Diacyl-sn-glycerol(18:1(9Z)/16:0) [cytosol] + 0.00293987 1,2-Diacyl-sn-glycerol(22:6(4Z,7Z,10Z,13Z,16Z,19Z)/20:5(5Z,8Z,11Z,14Z,17Z)) [cytosol] + 0.0109066 Phosphatidylcholine(20:5(5Z,8Z,11Z,14Z,17Z)/16:0) [cytosol] + 0.0154979 Phosphatidylcholine(20:5(5Z,8Z,11Z,14Z,17Z)/16:1(9Z)) [cytosol] + 0.00672907 Phosphatidylcholine(20:5(5Z,8Z,11Z,14Z,17Z)/18:1(9Z)) [cytosol] + 0.0204843 Phosphatidylcholine(20:5(5Z,8Z,11Z,14Z,17Z)/20:5(5Z,8Z,11Z,14Z,17Z)) [cytosol] + 0.0194622 Phosphatidylcholine(22:6(4Z,7Z,10Z,13Z,16Z,19Z)/20:5(5Z,8Z,11Z,14Z,17Z)) [cytosol] + 0.0268889 Phosphatidylcholine(20:5(5Z,8Z,11Z,14Z,17Z)/18:4(6Z,9Z,12Z,15Z)) [cytosol] + 0.00123349 Phosphatidylethanolamine(18:1(9Z)/18:1(9Z)) [cytosol] + 0.00271464 Phosphatidylethanolamine(20:5(5Z,8Z,11Z,14Z,17Z)/16:1(9Z)) [cytosol] + 0.0103328 Phosphatidylethanolamine(20:5(5Z,8Z,11Z,14Z,17Z)/20:5(5Z,8Z,11Z,14Z,17Z)) [cytosol] + 0.0136232 Phosphatidylethanolamine(22:6(4Z,7Z,10Z,13Z,16Z,19Z)/20:5(5Z,8Z,11Z,14Z,17Z)) [cytosol] + 0.00370048 Phosphatidylethanolamine(18:2(9Z,12Z)/18:0) [cytosol] + 0.00988855 1,2-Diacyl-3-O-galactosyl-sn-glycerol(14:0/16:1(9Z)) [plastid] + 0.0149806 1,2-Diacyl-3-O-galactosyl-sn-glycerol(16:1(9Z)/16:0) [plastid] + 0.0112242 1,2-Diacyl-3-O-galactosyl-sn-glycerol(16:1(9Z)/16:1(9Z)) [plastid] + 0.11526 Sulfoquinovosyl diacylglycerol(14:0/16:0) [plastid] + 0.126912 Sulfoquinovosyl diacylglycerol(14:0/16:1(9Z)) [plastid] + 0.108783 Sulfoquinovosyl diacylglycerol(16:1(9Z)/16:0) [plastid] + 0.0167886 Phosphatidylglycerol(20:5(5Z,8Z,11Z,14Z,17Z)/16:0) [plastid] + 0.0062043 1,2-Diacyl-sn-glycerol(16:0/16:2(9Z,12Z)) [cytosol] + 0.0558976 Sulfoquinovosyl diacylglycerol(18:3(6Z,9Z,12Z)/18:3(6Z,9Z,12Z)) [cytosol] + 0.0197954 Phosphatidylglycerol(16:1(9Z)/16:1(3E)) [plastid] + 0.0687859 Phosphatidylglycerol(16:0/16:1(3E)) [plastid] + 0.0072668 Phosphatidylglycerol(18:2(9Z,12Z)/16:1(3E)) [plastid] + 0.00159371 Phosphatidylethanolamine(18:1(9Z)/22:0) [cytosol] + 0.0146829 Digalactosyl-diacylglycerol(16:1(9Z)/14:0) [plastid] + 0.0160619 Phosphatidylglycerol(14:0/16:1(3E)) [plastid] + 0.00340729 Digalactosyl-diacylglycerol(16:1(9Z)/16:1(9Z)) [plastid] + 0.00242227 Phosphatidylglycerol(18:3(6Z,9Z,12Z)/16:0) [plastid] + 0.0139639 Phosphatidylglycerol(18:4(6Z,9Z,12Z,15Z)/16:0) [plastid] + 0.0117841 Digalactosyl-diacylglycerol(20:5(5Z,8Z,11Z,14Z,17Z)/16:2(9Z,12Z)) [plastid] + 0.0167499 Digalactosyl-diacylglycerol(16:1(9Z)/16:0) [plastid] + 0.00583322 Digalactosyl-diacylglycerol(16:0/16:0) [plastid] + 0.00713338 1,2-Diacyl-3-O-galactosyl-sn-glycerol(16:3(6Z,9Z,12Z)/16:3(6Z,9Z,12Z)) [plastid] + 0.0455116 Phosphatidylglycerol(20:5(5Z,8Z,11Z,14Z,17Z)/16:1(3E)) [plastid] + 0.0799517 Sulfoquinovosyl diacylglycerol(18:0/16:0) [plastid] + 0.00113576 Digalactosyl-diacylglycerol(16:2(9Z,12Z)/16:0) [plastid] + 0.287089 Sulfoquinovosyl diacylglycerol(14:0/14:0) [plastid] + 0.00465462 Phosphatidylglycerol(18:3(6Z,9Z,12Z)/16:1(3E)) [plastid] + 0.00223885 Phosphatidylethanolamine(20:5(5Z,8Z,11Z,14Z,17Z)/18:4(6Z,9Z,12Z,15Z)) [cytosol] + 0.0615858 Sulfoquinovosyl diacylglycerol(18:4(6Z,9Z,12Z,15Z)/14:0) [plastid] + 0.00901917 Phosphatidylcholine(18:4(6Z,9Z,12Z,15Z)/16:0) [cytosol] => biomass mem lipids c [cytosol] | several | - | - | -
biomass_TAG_c: Biomass component: Triacylglycerides (TAGs) | 0.0335589 Triacylglycerol (16:0/20:5(5Z,8Z,11Z,14Z,17Z)/18:3(6Z,9Z,12Z)) + 0.00795727 Triacylglycerol (16:0/20:5(5Z,8Z,11Z,14Z,17Z)/22:6(4Z,7Z,10Z,13Z,16Z,19Z)) + 0.0411702 Triacylglycerol (14:0/20:5(5Z,8Z,11Z,14Z,17Z)/16:0) + 0.0460138 Triacylglycerol (14:0/20:5(5Z,8Z,11Z,14Z,17Z)/16:1(9Z)) + 0.0422081 Triacylglycerol (16:0/20:5(5Z,8Z,11Z,14Z,17Z)/16:0) + 0.17333 Triacylglycerol (16:0/16:1(9Z)/16:1(9Z)) + 0.0262936 Triacylglycerol (16:0/20:5(5Z,8Z,11Z,14Z,17Z)/20:5(5Z,8Z,11Z,14Z,17Z)) + 0.0557009 Triacylglycerol (16:1(9Z)/20:5(5Z,8Z,11Z,14Z,17Z)/16:1(9Z)) + 0.022142 Triacylglycerol (16:1(9Z)/16:1(9Z)/16:1(9Z)) + 0.0224879 Triacylglycerol (16:1(9Z)/20:5(5Z,8Z,11Z,14Z,17Z)/20:5(5Z,8Z,11Z,14Z,17Z)) + 0.165373 Triacylglycerol (16:1(9Z)/16:0/16:0) + 0.0487815 Triacylglycerol (14:0/16:1(9Z)/16:1(9Z)) + 0.0778429 Triacylglycerol (14:0/16:1(9Z)/16:0) + 0.0901247 Triacylglycerol (16:1(9Z)/16:0/20:5(5Z,8Z,11Z,14Z,17Z)) + 0.0292343 Triacylglycerol (16:0/16:1(9Z)/16:3(6Z,9Z,12Z)) + 0.0292343 Triacylglycerol (16:0/14:0/18:4(6Z,9Z,12Z,15Z)) + 0.0584686 Triacylglycerol (16:0/16:0/18:4(6Z,9Z,12Z,15Z)) + 0.022142 Triacylglycerol (16:0/16:0/16:3(6Z,9Z,12Z)) + 0.0411702 Triacylglycerol (16:0/16:1(9Z)/18:4(6Z,9Z,12Z,15Z)) + 0.0460138 Triacylglycerol (16:0/20:5(5Z,8Z,11Z,14Z,17Z)/18:4(6Z,9Z,12Z,15Z)) + 0.0119359 Triacylglycerol (16:0/18:4(6Z,9Z,12Z,15Z)/18:4(6Z,9Z,12Z,15Z)) + 0.022142 Triacylglycerol (16:0/16:1(9Z)/16:2(9Z,12Z)) + 0.0262936 Triacylglycerol (14:0/20:5(5Z,8Z,11Z,14Z,17Z)/16:3(6Z,9Z,12Z)) + 0.0390944 Triacylglycerol (16:1(9Z)/20:5(5Z,8Z,11Z,14Z,17Z)/18:4(6Z,9Z,12Z,15Z)) + 0.0224879 Triacylglycerol (14:0/20:5(5Z,8Z,11Z,14Z,17Z)/16:2(9Z,12Z)) + 0.0119359 Triacylglycerol (16:0/20:5(5Z,8Z,11Z,14Z,17Z)/16:3(6Z,9Z,12Z)) => biomass tag c | cytosol | - | - | -
biomass_pigm200_h: Biomass component: Chlorophylls and pigments (200 umol photons m-2 s-1) | 0.501427 Chlorophyll a + 0.0205816 beta-Carotene + 0.0779721 N-octadecanoylsphinganine + 0.312806 Diadinoxanthin + 0.0181163 Chlorophyll c1 + 0.0181763 Chlorophyll c2 + 0.4444 Fucoxanthin => Biomass: Pigments | plastid | - | - | -
biomass_osmo_c: Biomass component: Osmolytes | 0.829849 Choline + 2.06488 3-(dimethylsulfonio)propanoate + 3.45446 Betaine + 1.88307 (S)-2,3-dihydroxypropane 1-sulfonate => biomass osmo c | cytosol | - | - | -
biomass_vit_c: Biomass component: Vitamins | 0.0573781 Folate [cytosol] + 0.715438 alpha-Tocopherol [plastid] + 0.0118417 Pyridoxine [cytosol] + 0.000163844 S-Adenosyl-L-methionine [cytosol] + 3.25324 L-Ascorbate [plastid] + 0.00180468 Biotin [mitochondria] + 0.0764535 Riboflavin [cytosol] + 0.158397 Thiamine [plastid] + 0.137765 Nicotinate [cytosol] + 0.0312337 Pantothenate [mitochondria] + 4.72255e-08 Adenosylcobalamin [mitochondria] + 5.8791e-08 Aquacob(III)alamin [cytosol] + 1.25292e-08 Methylcob(III)alamin [cytosol] => biomass vit c [cytosol] | several | - | - | -
biomass_chitin_c: Biomass component: Chitin | 4.92144 UDP-N-acetyl-alpha-D-glucosamine => 4.92144 H+ + 4.92144 UDP + biomass chitin c | cytosol | - | G_Thaps3a_268662 [Thaps3a_268662] or G_Thaps3a_22207 [Thaps3a_22207] or G_Thaps3a_262131 [Thaps3a_262131] or G_Thaps3a_22236_22235 [Thaps3a_22236_22235] or G_Thaps3a_263298 [Thaps3a_263298] or G_Thaps3a_23631 [Thaps3a_23631] or G_Thaps3a_23632 [Thaps3a_23632] or G_Thaps3a_23317 [Thaps3a_23317] | -
biomass_frustule_c: Biomass component: Biogenic silica frustule | 12.2695 Silicic acid => 9.9506 H2O + biomass bSi c | cytosol | - | - | -
biomass_EPS_c: Biomass component: EPS | 5.54463 UDP-glucose + 0.0529742 UDP-alpha-D-galactose + 0.123606 GDP-mannose + 0.282529 GDP-L-fucose + 0.176581 UDP-D-xylose + 0.0529742 UDP-beta-L-rhamnose => 6.23329 H+ + 0.406135 GDP + 5.82716 UDP + Biomass: Exopolysaccharides | cytosol | - | - | -
biomass_polyp_c: Biomass component: Polyphosphate | 12.6627 ATP => 12.6627 ADP + biomass polyp c | cytosol | - | - | -

Genes: G_Thaps3a_12328, G_Thaps3a_37633, G_Thaps3a_259821, G_Thaps3a_10318, G_Thaps3a_12695, G_Thaps3a_268662, G_Thaps3a_22207, G_Thaps3a_262131, G_Thaps3a_22236_22235, G_Thaps3a_263298, G_Thaps3a_23631, G_Thaps3a_23632, G_Thaps3a_23317